# Cardiolipin Biosynthesis CL(i-12:0/17:0/23:0/24:0) (SMP0665226)

Organism: Rattus norvegicus
Category: Metabolite Pathway / Metabolic
Propagated by homology from SMP0224717

## Summary
Cardiolipin (CL) is an important component of the inner mitochondrial membrane where it constitutes about 20% of the total lipid composition. It is essential for the optimal function of numerous enzymes that are involved in mitochondrial energy metabolism (Wikipedia). Cardiolipin biosynthesis occurs mainly in the mitochondria, but there also exists an alternative synthesis route for CDP-diacylglycerol that takes place in the endoplasmic reticulum. This second route may supplement this pathway. All membrane-localized enzymes are coloured dark green in the image. First, dihydroxyacetone phosphate (or glycerone phosphate) from glycolysis is used by the cytosolic enzyme glycerol-3-phosphate dehydrogenase [NAD(+)] to synthesize sn-glycerol 3-phosphate. Second, the mitochondrial outer membrane enzyme glycerol-3-phosphate acyltransferase esterifies an acyl-group to the sn-1 position of sn-glycerol 3-phosphate to form 1-acyl-sn-glycerol 3-phosphate (lysophosphatidic acid or LPA). Third, the enzyme 1-acyl-sn-glycerol-3-phosphate acyltransferase converts LPA into phosphatidic acid (PA or 1,2-diacyl-sn-glycerol 3-phosphate) by esterifying an acyl-group to the sn-2 position of the glycerol backbone. PA is then transferred to the inner mitochondrial membrane to continue cardiolipin synthesis. Fourth, magnesium-dependent phosphatidate cytidylyltransferase catalyzes the conversion of PA into CDP-diacylglycerol. Fifth, CDP-diacylglycerol--glycerol-3-phosphate 3-phosphatidyltransferase synthesizes phosphatidylglycerophosphate (PGP). Sixth, phosphatidylglycerophosphatase and protein-tyrosine phosphatase dephosphorylates PGP to form phosphatidylglycerol (PG). Last, cardiolipin synthase catalyzes the synthesis of cardiolipin by transferring a phosphatidyl group from a second CDP-diacylglycerol to PG. It requires a divalent metal cation cofactor.

## References
PMID 15057822, PMID 22673903, PMID 15489334, PMID 15632090